One subsystem of AGORA2 Vibrio parahaemolyticus SNUVpS 1, a genome-scale metabolic model of Vibrio parahaemolyticus SNUVpS 1, version 2.01: 13 reactions and 12 genes.

1. ATP:Pantothenate 4-Phosphotransferase, EC 2.7.1.33
   ATP + pantetheine <-> ADP + proton + Pantetheine 4-phosphate  (cytosol)
   Genes: 1234128.4.1551_7.peg or 1234128.4.4773_7.peg

2. Phosphopantetheine Adenylyltransferase (Ec 2.7.7.3)
   ATP + proton + Pantetheine 4-phosphate -> Dephospho-CoA + Diphosphate  (cytosol)
   Genes: 1234128.4.3755_15.peg

3. Dephospho Coenzyme A Kinase, EC 2.7.1.24
   ATP + Dephospho-CoA -> ADP + Coenzyme A + proton  (cytosol)
   Genes: 1234128.4.1083_12.peg

4. 2 dehydropantoate formaldehyde lyase 3 methyl 2 oxobutanoate forming
   2-Dehydropantoate <-> 3-methyl-2-oxobutanoate + formaldehyde  (cytosol)
   Genes: C748_RS0123560

5. 3-methyl-2-oxobutanoate hydroxymethyltransferase, EC 2.1.2.11
   3-methyl-2-oxobutanoate + Water + 5,10-Methylenetetrahydrofolate -> 2-Dehydropantoate + 5,6,7,8-Tetrahydrofolate  (cytosol)
   Genes: 1234128.4.1102.peg

6. 2-dehydropantoate 2-reductase, EC 1.1.1.169
   2-Dehydropantoate + proton + Nicotinamide adenine dinucleotide phosphate - reduced -> Nicotinamide adenine dinucleotide phosphate + (R)-Pantoate  (cytosol)
   Genes: 1234128.4.1242.peg

7. pantothenate synthase, EC 6.3.2.1
   beta-alanine + ATP + (R)-Pantoate -> AMP + proton + (R)-Pantothenate + Diphosphate  (cytosol)
   Genes: 1234128.4.1101.peg

8. Pantothenate Kinase, EC 2.7.1.33
   ATP + (R)-Pantothenate -> D-4-Phosphopantothenate + ADP + proton  (cytosol)
   Genes: 1234128.4.1551_7.peg or 1234128.4.4773_7.peg

9. Phosphopantothenate-Cysteine Ligase, EC 6.3.2.-, 6.3.2.5
   D-4-Phosphopantothenate + ATP + L-cysteine -> N-((R)-4-Phosphopantothenoyl)-L-cysteine + AMP + proton + Diphosphate  (cytosol)
   Genes: C748_RS0118790

10. Phosphopantothenoylcysteine Decarboxylase, EC 4.1.1.36
   N-((R)-4-Phosphopantothenoyl)-L-cysteine + proton -> Carbon dioxide + Pantetheine 4-phosphate  (cytosol)
   Genes: 1234128.4.3746.peg

11. (R)-4-Phosphopantothenate:L-Cysteine Ligase Ec:6.3.2.5
   D-4-Phosphopantothenate + CTP + L-cysteine -> N-((R)-4-Phosphopantothenoyl)-L-cysteine + CMP + proton + Diphosphate  (cytosol)
   Genes: 1234128.4.3746.peg

12. acyl-carrier protein synthase, EC 2.7.8.7
   apoprotein + Coenzyme A -> acyl carrier protein + proton + adenosine 3,5-bismonophosphate(4-)  (cytosol)
   Genes: C748_RS0119445

13. [acyl-carrier-protein] phosphodiesterase, EC 3.1.4.14
   acyl carrier protein + Water -> apoprotein + proton + Pantetheine 4-phosphate  (cytosol)
   Genes: C748_RS0104615

Subsystem: CoA synthesis